Pentose and glucuronate interconversions - Rossellomorea sp. DA94
KEGG pathway rod00040
Organism: Rossellomorea sp. DA94 (Prokaryotes > Bacteria > Bacilli > Rossellomorea)
The steps and any description are KEGG's general ones. This genome's genes are matched to them by orthology.
Only part of this genome's gene assignments is listed here.
Class: Metabolism > Carbohydrate metabolism

[Reactions]
* D-Glucose 1-phosphate => UDP-glucose. UTP + D-Glucose 1-phosphate <=> Diphosphate + UDP-glucose (R00289, EC 2.7.7.9). Catalysed by UTP--glucose-1-phosphate uridylyltransferase: galU (P8596_01060), galU (P8596_21550), galU (P8596_22375).
* D-Ribulose 5-phosphate <=> D-Xylulose 5-phosphate (R01529, EC 5.1.3.1). Catalysed by ribulose-phosphate 3-epimerase: rpe (P8596_09825).
